Cysteine and methionine metabolism in an organism or community that the file does not name
Subsystem of 1496.6005.PATRIC.KEGGprot.bhi (csbl/cdifficile_diet_interactions), a genome-scale metabolic model of an organism or community that the file does not name. It holds 26 reactions and 42 genes.
The model file names no subsystems; reactions are grouped by the subsystem or pathway that their identifiers have in BiGG, VMH, KEGG or MetaCyc, so a group may be only a fragment of its pathway.
Identifiers like cdc:CD196_1806 are KEGG genes, often of other species, which seem to stand in for this genome's matching genes.

1. L-Cystine L-Cysteine-Lyase (Deaminating) (rxn01735_c), EC 4.4.1.1, 4.4.1.8
   L-Cystine + H2O ⇌ Thiocysteine + NH3 + Pyruvate  (cytosol)
   Genes: cdc:CD196_1806 or cdc:CD196_2330 or cdc:CD196_2817 or fia:NA23_01565 or cdc:CD196_3217 or cdc:CD196_2575 or cdc:CD196_2537

2. 3-Mercaptopyruvate:cyanide sulfurtransferase (rxn02229_c), EC 2.8.1.2
   Sulfite + Mercaptopyruvate ⇌ Pyruvate + H2S2O3  (cytosol)
   Genes: cdf:CD630_15350

3. Beta-cystathionase (rxn30634_c), EC 4.4.1.8
   (2R)-2-azaniumyl-4-{[(2R)-2-azaniumyl-2-carboxylatoethyl]sulfanyl}butanoate + H2O → Homocysteine + NH3 + Pyruvate  (cytosol)
   Genes: cdc:CD196_1806 or cdc:CD196_2330 or cdc:CD196_2817 or fia:NA23_01565 or cdc:CD196_3217 or cdc:CD196_2575 or cdc:CD196_2537

4. 5-Methyltetrahydrofolate:L-homocysteine S-methyltransferase (rxn35345_c), EC 2.1.1.13
   5-Methyltetrahydrofolate + Homocysteine ⇌ L-Methionine + Tetrahydrofolate  (cytosol)
   Genes: cdf:CD630_35960 or eel:EUBELI_01383

5. L-Methionine methanethiol-lyase (deaminating) (rxn30731_c), EC 4.4.1.11
   H2O + L-Methionine → 2-Oxobutyrate + MTTL + NH3  (cytosol)
   Genes: cbi:CLJ_B0032 or cdf:CD630_35770 or cdc:CD196_3369

6. 2-keto-4-methylthiobutyrate transamination (rxn32249_c), EC 2.6.1.5, 2.6.1.57
   4-methylthio 2-oxobutyrate + L-Glutamate ⇌ 2-Oxoglutarate + L-Methionine  (cytosol)
   Genes: cdf:CD630_23820 or mdv:C5Q96_00430

7. L-Cysteate:2-oxoglutarate aminotransferase (rxn33740_c), EC 2.6.1.1
   L-Cysteate + 2-Oxoglutarate ⇌ 3-Sulfopyruvate + L-Glutamate  (cytosol)
   Genes: cdf:CD630_13390 or pdc:CDIF630_03092 or cdf:CD630_01070

8. 3-Sulfino-L-Alanine:2-Oxoglutarate Aminotransferase (rxn33295_c), EC 2.6.1.1
   2-Oxoglutarate + 3-Sulfinoalanine ⇌ 3-Sulfinopyruvate + L-Glutamate  (cytosol)
   Genes: cdf:CD630_13390 or pdc:CDIF630_03092 or cdf:CD630_01070

9. Methionine Adenosyltransferase (rxn28979_c), EC 2.5.1.6
   H2O + ATP + L-Methionine → Phosphate + PPi + S-Adenosyl-L-methionine + H+  (cytosol)
   Genes: cdf:CD630_01300

10. Adenosylmethionine Decarboxylase (rxn32132_c), EC 4.1.1.50
   S-Adenosyl-L-methionine + H+ → S-Adenosylmethioninamine + CO2  (cytosol)
   Genes: cdf:CD630_08890

11. Putrescine Aminopropyltransferase (rxn28988_c), EC 2.5.1.16
   Putrescine + S-Adenosylmethioninamine ⇌ Spermidine + H+ + 5-Methylthioadenosine  (cytosol)
   Genes: cdf:CD630_08900

12. 5'-methylthioadenosine nucleosidase (rxn30734_c), EC 3.2.2.16, 3.2.2.9
   H2O + 5-Methylthioadenosine ⇌ 5-Methylthio-D-ribose + Adenine  (cytosol)
   Genes: cdc:CD196_2447

13. S-Adenosyl-L-homocysteine homocysteinylribohydrolase (rxn00143_c), EC 3.2.2.9
   H2O + S-Adenosyl-homocysteine ⇌ S-Ribosylhomocysteine + Adenine  (cytosol)
   Genes: cdc:CD196_2447

14. S-(5-deoxy-D-ribos-5-yl)-L-homocysteine homocysteine-lyase[(4S)-4,5-dihydroxypentan-2,3-dione-forming] (rxn14169_c), EC 4.4.1.21
   S-Ribosylhomocysteine → N-(3-Oxododecanoyl)homoserine lactone + Homocysteine  (cytosol)
   Genes: cdf:CD630_35980

15. ADENOSYLHOMOCYSTEINASE-RXN (rxn33400_c), EC 3.3.1.1
   H2O + S-Adenosyl-homocysteine ⇌ Homocysteine + Adenosine  (cytosol)
   Genes: prg:RB151_009590

16. S-Adenosylmethioninamine:Spermidine 3-Aminopropyltransferase (rxn34576_c), EC 2.5.1.16, 2.5.1.22
   Spermine + H+ + 5-Methylthioadenosine ⇌ Spermidine + S-Adenosylmethioninamine  (cytosol)
   Genes: cdf:CD630_08900

17. DNA (cytosine-5-)-methyltransferase (rxn35283_c), EC 2.1.1.37
   DNA cytosine + S-Adenosyl-L-methionine ⇌ S-Adenosyl-homocysteine + DNA 5-methylcytosine + H+  (cytosol)
   Genes: vig:BKP57_06465 or mani:DP067_03585 or kan:IMCC3317_00230 or mbh:MMB_0688 or rto:RTO_14860 or cad:Curi_c08000 or dsw:QR90_05065

18. L-Serine hydro-lyase (deaminating) (rxn00426_c), EC 4.3.1.17
   L-Serine ⇌ Dehydroalanine + H2O  (cytosol)
   Genes: cdf:CD630_32220

19. Serine Acetyltransferase (rxn27109_c), EC 2.3.1.30
   Acetyl-CoA + L-Serine ⇌ O-Acetyl-L-serine + CoA  (cytosol)
   Genes: cdf:CD630_15950 or vcz:VAB027_1615

20. Cysteine Synthase (rxn32343_c), EC 2.5.1.47, 2.5.1.65
   H2S + O-Acetyl-L-serine → Acetate + L-Cysteine  (cytosol)
   Genes: cdf:CD630_16650 or cdf:CD630_15940 or pfla:Pflav_073950

21. L-Cysteine Hydrogen-Sulfide-Lyase (Deaminating; Pyruvate-Forming) (rxn33352_c), EC 4.1.99.1, 4.4.1.1, 4.4.1.28
   L-Cysteine + H2O → NH3 + H2S + Pyruvate + H+  (cytosol)
   Genes: cdc:CD196_1806 or cdc:CD196_2330 or cdc:CD196_2817 or fia:NA23_01565 or cdc:CD196_3217 or cdc:CD196_2575 or mvu:Metvu_0638 or cdc:CD196_2537

22. O-Acetyl-L-Homoserine:Hydrogen Sulfide S-(3-Amino-3-Carboxypropyl)Transferase (rxn35281_c), EC 2.5.1.49, 4.2.99.10
   H2S + O-Acetyl-L-homoserine → Acetate + Homocysteine  (cytosol)
   Genes: cdf:CD630_18250

23. 3-Sulfino-L-alanine 4-carboxy-lyase (rxn00624_c), EC 4.1.1.12
   3-Sulfinoalanine + H+ ⇌ Sulfur dioxide + L-Alanine  (cytosol)
   Genes: cdc:CD196_2360

24. Homoserine O-Succinyltransferase (rxn33981_c), EC 2.3.1.46
   Succinyl-CoA + L-Homoserine → O-Succinyl-L-homoserine + CoA  (cytosol)
   Genes: cdf:CD630_18260

25. Acetyl-CoA:L-homoserine O-acetyltransferase (rxn01303_c), EC 2.3.1.31
   Acetyl-CoA + L-Homoserine → O-Acetyl-L-homoserine + CoA  (cytosol)
   Genes: cdf:CD630_18260

26. 3-Mercaptolactate:NAD+ oxidoreductase (rxn02228_c), EC 1.1.1.27
   3-Mercaptolactate + NAD ⇌ Mercaptopyruvate + NADH + H+  (cytosol)
   Genes: cdc:CD196_2027